Phosphatidylcholine Biosynthesis PC(18:1(11Z)/18:1(11Z)) (SMP0080589, PW081605)

Organism: Bos taurus
Category: Metabolite Pathway / Metabolic
Propagated by homology from SMP0014396

Reactions:
1. PS(18:1(11Z)/18:1(11Z)) => Carbon dioxide + PE(18:1(11Z)/18:1(11Z)); catalyst: Phosphatidylserine decarboxylase proenzyme, mitochondrial (PISD)
2. Transport: PE(18:1(11Z)/18:1(11Z)) [Mitochondrial Inner Membrane] => PE(18:1(11Z)/18:1(11Z)) [Mitochondrial membrane]
3. Transport: PE(18:1(11Z)/18:1(11Z)) [Endoplasmic Reticulum Membrane] => PE(18:1(11Z)/18:1(11Z)) [Mitochondrial membrane]
4. PE(18:1(11Z)/18:1(11Z)) + S-Adenosylmethionine => S-Adenosylhomocysteine + PE-NMe(18:1(11Z)/18:1(11Z)); catalyst: Phosphatidylethanolamine N-methyltransferase (PEMT)
5. PE-NMe(18:1(11Z)/18:1(11Z)) + S-Adenosylmethionine => S-Adenosylhomocysteine + PE-NMe2(18:1(11Z)/18:1(11Z)); catalyst: Phosphatidylethanolamine N-methyltransferase (PEMT); EC 2.1.1.71
6. PE-NMe2(18:1(11Z)/18:1(11Z)) + S-Adenosylmethionine => S-Adenosylhomocysteine + PC(18:1(11Z)/18:1(11Z)); catalyst: Phosphatidylethanolamine N-methyltransferase (PEMT); EC 2.1.1.71
7. Transport: PC(18:1(11Z)/18:1(11Z)) [Endoplasmic Reticulum Membrane] => PC(18:1(11Z)/18:1(11Z)) [Mitochondrial membrane]
8. Ethanolamine + Adenosine triphosphate => Adenosine diphosphate + Hydrogen Ion + O-Phosphoethanolamine; catalyst: Choline kinase alpha (CHKA); EC 2.7.1.82
9. Cytidine triphosphate + O-Phosphoethanolamine => CDP-Ethanolamine + Pyrophosphate; catalyst: Ethanolamine-phosphate cytidylyltransferase (PCYT2); EC 2.7.7.14
10. CDP-Ethanolamine + DG(18:1(11Z)/18:1(11Z)/0:0) => Cytidine monophosphate + PE(18:1(11Z)/18:1(11Z)); catalyst: Ethanolaminephosphotransferase 1 (SELENOI)
11. Choline + Adenosine triphosphate => Adenosine diphosphate + Phosphorylcholine; catalyst: Choline kinase alpha (CHKA)
12. Cytidine triphosphate + Phosphorylcholine => CDP-Choline + Pyrophosphate; catalyst: Ethanolamine-phosphate cytidylyltransferase (PCYT2); EC 2.7.7.15
13. CDP-Choline + DG(18:1(11Z)/18:1(11Z)/0:0) => Cytidine monophosphate + Hydrogen Ion + PC(18:1(11Z)/18:1(11Z)); catalyst: Ethanolaminephosphotransferase 1 (SELENOI)

Proteins:
Phosphatidylethanolamine N-methyltransferase (PEMT, Q7YRH6); Phosphatidylserine decarboxylase proenzyme, mitochondrial (PISD, Q58DH2); Ethanolamine-phosphate cytidylyltransferase (PCYT2, Q5EA75); Choline kinase alpha (CHKA, F1MI39); Ethanolaminephosphotransferase 1 (SELENOI, Q17QM4)

Metabolites:
Adenosine diphosphate; Adenosine triphosphate; CDP-Choline; CDP-Ethanolamine; Carbon dioxide; Choline; Cytidine monophosphate; Cytidine triphosphate; DG(18:1(11Z)/18:1(11Z)/0:0); Ethanolamine; Hydrogen Ion; O-Phosphoethanolamine; PC(18:1(11Z)/18:1(11Z)); PE(18:1(11Z)/18:1(11Z)); PE-NMe(18:1(11Z)/18:1(11Z)); PE-NMe2(18:1(11Z)/18:1(11Z)); PS(18:1(11Z)/18:1(11Z)); Phosphorylcholine; Pyrophosphate; S-Adenosylhomocysteine; S-Adenosylmethionine

Description:
Phosphatidylcholines (PC) are a class of phospholipids that incorporate a phosphocholine headgroup into a diacylglycerol backbone. They are the most abundant phospholipid in eukaryotic cell membranes and has both structural and signalling roles. In eukaryotes, there exist two phosphatidylcholine biosynthesis pathways: the Kennedy pathway and the methylation pathway. The Kennedy pathway begins with the direct phosphorylation of free choline into phosphocholine followed by conversion into CDP-choline and subsequently phosphatidylcholine. It is the major synthesis route in animals. The methylation pathway involves the 3 successive methylations of phosphatidylethanolamine to form phosphatidylcholine. The first reaction of the Kennedy pathway involves the cytosol-localized enzyme choline/ethanolamine kinase catalyzing the conversion of choline into phosphocholine. Second, choline-phosphate cytidylyltransferase, localized to the endoplasmic reticulum membrane, catalyzes the conversion of phosphocholine to CDP-choline. Last, choline/ethanolaminephosphotransferase catalyzes phosphatidylcholine biosynthesis from CDP-choline. It requires either magnesium or manganese ions as cofactors. A parallel Kennedy pathway forms phosphatidylethanolamine from ethanolamine - the only difference being a different enzyme, ethanolamine-phosphate cytidylyltransferase, catalyzing the second step. Phosphatidylethanolamine is also synthesized from phosphatidylserine in the mitochondrial membrane by phosphatidylserine decarboxylase. Phosphatidylethanolamine funnels into the methylation pathway in which phosphatidylethanolamine N-methyltransferase (PEMT) then catalyzes three sequential N-methylation steps to convert phosphatidylethanolamine to phosphatidylcholine. PEMT uses S-adenosyl-L-methionine as a methyl donor.

References:
PMID 16305752, PMID 19393038, PMID 6859873